Sulfur metabolism in Bacillus nov ERR2221302
Subsystem of AGORA2 Bacillus nov ERR2221302, a genome-scale metabolic model of Bacillus nov ERR2221302, version 2.01. It holds 5 reactions and 9 genes.

1. Sulfite reductase (ferredoxin), EC 1.8.7.1
   3 Oxidized ferredoxin + 3 H2O + Hydrogen sulfide <-> 3 Reduced ferredoxin + 2 H+ + Sulfite  (cytosol)
   Genes: ERR2221302.contigs.RAST.CDS.4977
   MetaNetX MNXR84814

2. sulfite reductase (NADPH2), EC 1.8.2.2
   3 H2O + Hydrogen sulfide + 3 NADP+ <-> 5 H+ + 3 NADPH + Sulfite  (cytosol)
   Genes: unknown gene and ERR2221302.contigs.RAST.CDS.4337
   MetaNetX MNXR84247

3. FMN-dependent monooxygenase taurine
   Reduced FMN + O2 + Taurine -> Aminoacetaldehyde + FMN + H2O + H+ + Sulfite  (cytosol)
   Genes: ERR2221302.contigs.RAST.CDS.2925 or ERR2221302.contigs.RAST.CDS.1199
   MetaNetX MNXR82821

4. AMP,sulfite:thioredoxin-disulfide oxidoreductase(adenosine-5-phosphosulfate-forming), EC 1.8.4.10
   H2O + Phosphoadenosine phosphosulfate + Reduced thioredoxin -> AMP + 2 H+ + phosphate + Sulfite + Oxidized thioredoxin  (cytosol)
   Genes: ERR2221302.contigs.RAST.CDS.4980 and ERR2221302.contigs.RAST.CDS.4980
   MetaNetX MNXR81713

5. Thioredoxin reductase (EC 1.8.1.9)
   H+ + NADPH + Oxidized thioredoxin <-> NADP+ + Reduced thioredoxin  (cytosol)
   Genes: ERR2221302.contigs.RAST.CDS.843 or ERR2221302.contigs.RAST.CDS.4033 or ERR2221302.contigs.RAST.CDS.4908 or ERR2221302.contigs.RAST.CDS.3759
   MetaNetX MNXR84310

Genes: ERR2221302.contigs.RAST.CDS.4977, ERR2221302.contigs.RAST.CDS.4980, ERR2221302.contigs.RAST.CDS.4337, ERR2221302.contigs.RAST.CDS.2925, ERR2221302.contigs.RAST.CDS.1199, ERR2221302.contigs.RAST.CDS.843, ERR2221302.contigs.RAST.CDS.4033, ERR2221302.contigs.RAST.CDS.4908, ERR2221302.contigs.RAST.CDS.3759